One subsystem of blankName (JBiaggi/GECKO), a genome-scale metabolic model of Yarrowia lipolytica CLIB122: 17 reactions and 11 genes.

1. 5-oxo-L-proline amidohydrolase (ATP-hydrolysing)
   ATP + 5-oxoproline + 2 H2O + 0.265682 prot_Q6CF74 => ADP + phosphate + L-glutamate  (cytoplasm)
   Genes: YALI0B09647g

2. gamma-glutamylcysteine synthetase
   ATP + L-cysteine + L-glutamate + 0.00195886 prot_Q6C433 => H+_p+1 + ADP + phosphate + L-gamma-glutamyl-L-cysteine  (cytoplasm)
   Genes: YALI0E30129g

3. glutathione oxidoreductase
   H+_p+1 + NADPH + glutathione disulfide + 7.18841 prot_Q6CES4 => NADP(+) + 2 glutathione  (cytoplasm)
   Genes: YALI0B13398g

4. g-glutamyltransferase
   L-alanine + glutathione + 1.6162 prot_Q6CC93 => L-cysteinylglycine + L-gamma-glutamyl-L-alanine  (cytoplasm)
   Genes: YALI0C11363g

5. glutathione gamma-glutamylaminopeptidase (reversible)
   L-glutamate + L-cysteinylglycine + 0.286032 prot_Q6C2F2 => H2O + glutathione  (cytoplasm)
   Genes: YALI0F08415g

6. glutathione peridoxase
   hydrogen peroxide + 2 glutathione + 1.49239 prot_Q6CCY8 => 2 H2O + glutathione disulfide  (cytoplasm)
   Genes: YALI0C05467g

7. glutathione oxidoreductase
   H+_p+1 + NADPH + glutathione disulfide + 0.015834 prot_Q6C5H4 + 0.00352685 prot_Q6CCY8 => NADP(+) + 2 glutathione  (cytoplasm)
   Genes: YALI0C05467g and YALI0E18029g

8. glutathione peridoxase
   hydrogen peroxide + 2 glutathione + 5.4168 prot_Q6C7A8 => 2 H2O + glutathione disulfide  (cytoplasm)
   Genes: YALI0E02310g

9. glutathione peridoxase (reversible)
   2 H2O + glutathione disulfide + 0.541926 prot_Q6CCY8 => hydrogen peroxide + 2 glutathione  (cytoplasm)
   Genes: YALI0C05467g

10. glutathione gamma-glutamylaminopeptidase
   H2O + glutathione + 1.02046 prot_Q6C2F2 => L-glutamate + L-cysteinylglycine  (cytoplasm)
   Genes: YALI0F08415g

11. glutathione gamma-glutamylaminopeptidase (reversible)
   L-glutamate + L-cysteinylglycine + 0.255723 prot_Q6CBP5 => H2O + glutathione  (cytoplasm)
   Genes: YALI0C16753g

12. glutathione gamma-glutamylaminopeptidase
   H2O + glutathione + 0.521926 prot_Q6CBP5 => L-glutamate + L-cysteinylglycine  (cytoplasm)
   Genes: YALI0C16753g

13. glutathione peridoxase (reversible)
   2 H2O + glutathione disulfide + 0.840358 prot_Q6C7A8 => hydrogen peroxide + 2 glutathione  (cytoplasm)
   Genes: YALI0E02310g

14. glutathione synthetase
   ATP + L-glycine + L-gamma-glutamyl-L-cysteine + 0.276465 prot_Q6CBL1 => H+_p+1 + ADP + phosphate + glutathione  (cytoplasm)
   Genes: YALI0C17831g

15. glutathione oxidoreductase
   NADPH [mitochondrion] + H+_p+1 [mitochondrion] + glutathione disulfide [mitochondrion] + 0.00522068 prot_Q6C0W3 [cytoplasm] + 0.015834 prot_Q6C5H4 [cytoplasm] => NADP(+) [mitochondrion] + 2 glutathione [mitochondrion]
   Genes: YALI0E18029g and YALI0F21219g

16. glutathione peroxidase, mitochondria
   hydrogen peroxide [mitochondrion] + 2 glutathione [mitochondrion] + 1.15137 prot_Q6C0W3 [cytoplasm] => 2 H2O [mitochondrion] + glutathione disulfide [mitochondrion]
   Genes: YALI0F21219g

17. glutathione peroxidase, mitochondria (reversible)
   2 H2O [mitochondrion] + glutathione disulfide [mitochondrion] + 0.381613 prot_Q6C0W3 [cytoplasm] => hydrogen peroxide [mitochondrion] + 2 glutathione [mitochondrion]
   Genes: YALI0F21219g

Genes: YALI0C11363g, YALI0E30129g, YALI0B13398g, YALI0C05467g, YALI0E18029g, YALI0F21219g, YALI0E02310g, YALI0C17831g, YALI0B09647g, YALI0F08415g, YALI0C16753g

Subsystem: Glutathione metabolism